KBase model GCF_000023245.1: Thiamine metabolism
Organism: Actinosynnema mirum DSM 43827
6 reactions and 7 genes.
The model file names no subsystems; reactions are grouped by the subsystem or pathway that their identifiers have in BiGG, VMH, KEGG or MetaCyc, so a group may be only a fragment of its pathway.

- ATP + Toxopyrimidine <-> ADP + H+ + 4-Amino-5-phosphomethyl-2-methylpyrimidine in the cytosol. ATP:4-amino-5-hydroxymethyl-2-methylpyrimidine 5-phosphotransferase (EC 2.7.1.49), encoded by AMIR_RS02140. KEGG R03471.
- ATP + H+ + 4-Amino-5-phosphomethyl-2-methylpyrimidine <-> ADP + 4-Amino-2-methyl-5-diphosphomethylpyrimidine in the cytosol. ATP:4-amino-2-methyl-5-phosphomethylpyrimidine phosphotransferase (EC 2.7.4.7), encoded by AMIR_RS02140. KEGG R04509.
- 4-Methyl-5--2-phosphoethyl-thiazole + 4-Amino-2-methyl-5-diphosphomethylpyrimidine <-> PPi + Thiamine phosphate in the cytosol. 2-methyl-4-amino-5-hydroxymethylpyrimidine-diphosphate:4-methyl-5-(2-phosphoethyl)-thiazole 2-methyl-4-aminopyridine-5-methenyltransferase (EC 2.5.1.3), encoded by AMIR_RS02060. KEGG R03223.
- ATP + H+ + Thiamine phosphate <-> ADP + TPP in the cytosol. ATP:thiamin-phosphate phosphotransferase (EC 2.7.4.16), encoded by AMIR_RS29660. KEGG R00617.
- Glycine -> 3 H+ + Iminoglycine in the cytosol. glycine oxidase (EC 1.4.3.19), encoded by AMIR_RS02065. KEGG R07463.
- Pyruvate + H+ + Glyceraldehyde3-phosphate -> CO2 + 1-deoxy-D-xylulose5-phosphate in the cytosol. 1-Deoxy-D-xylulose-5-phosphate pyruvate-lyase (carboxylating) (EC 2.2.1.7), encoded by AMIR_RS24915 and AMIR_RS18950 and AMIR_RS07645. KEGG R05636.